A KEGG organism pathway
Organism: Rhodococcus sp. PBTS 1 (Prokaryotes > Bacteria > Actinomycetota > Rhodococcus)
Genes are placed on KEGG's reference pathway by orthology. The organism may not use every step.

Genes:
ddl (A3Q40_01321): D-alanine--D-alanine ligase [K01921; EC 6.3.2.4]
vanB (A3Q40_02460): Vancomycin B-type resistance protein VanB [K01921; EC 6.3.2.4]
alr (A3Q40_02236): Alanine racemase [K01775; EC 5.1.1.1]
murF (A3Q40_01212): UDP-N-acetylmuramoyl-tripeptide--D-alanyl-D-alanine ligase [K01929; EC 6.3.2.10]
mraY (A3Q40_01213): Phospho-N-acetylmuramoyl-pentapeptide-transferase [K01000; EC 2.7.8.13]
murG (A3Q40_01216): UDP-N-acetylglucosamine--N-acetylmuramyl-(pentapeptide) pyrophosphoryl-undecaprenol N-acetylglucosamine transferase [K02563; EC 2.4.1.227]

The pathway described above: Vancomycin resistance - Rhodococcus sp. PBTS 1
KEGG pathway rhu01502
Class: Human Diseases > Drug resistance: antimicrobial

Vancomycin (VCM) is a glycopeptide antibiotic agent that inhibits the synthesis of peptidolgycan in the production of bacterial cell walls. It is active in most Gram-positive bacteria and acts by binding to the D-Ala-D-Ala C-terminus of pentapeptide, thus blocking the addition of subunits to the peptidoglycan backbone. The resistance to VCM was first described among enterococci in the late 1980s in Europe. Subsequently, vancomycin-resistant enteococci (VRE) have been observed in many countries. The genes encoding resistance are carried on plasmids that can tranfer themselves from cell to cell and on tranponsons that can jump from plamids to the chromosome. Up to now, at least six resistance operon types are characterized, namely VanA, VanB, VanC, VanD, VanE and VanG. The VanA and VanB operons are detected on plasmids or in the chromosome, whereas the rest are found in the chromosome. In addition, Streptomyces, which is non-pathogenic, non-glycopeptide-producing actinomycete, also shows high-level resistance to VCM. In Streptomyces, novel genes (vanK and vanJ) are characterized with no counterparts found in the resistance clusters of pathogenic bacteria. The expression of vancomycin resistance pathway is induced by the VanS-VanR two component system, and D-Ala-D-Lac or D-Ala-D-Ser dipsipeptides are formed in place of D-Ala-D-Ala dipeptide. Thus, VCM cannot bind to pentadepsipeptide[D-Lac] or pentadepsipeptide[D-Ser]. The D-Ala-D-Lac variation shows high levels of resistance to VCM, especially in VanA type, wheras the D-Ala-D-Ser variation shows low levels of resistance. The modified pepidoglycan can interact with cross-linking enzymes (PBPs), thus cell wall is successfully formed.
